One subsystem of Clostridium saccharobutylicum (jmcamza/biotech-strains-gems), a genome-scale metabolic model of Clostridium saccharobutylicum: 20 reactions and 30 genes.
The model file names no subsystems; reactions are grouped by the subsystem or pathway that their identifiers have in BiGG, VMH, KEGG or MetaCyc, so a group may be only a fragment of its pathway.

1. Alcohol dehydrogenase (ethanol, NADP), EC 1.1.1.1, 1.1.1.184, 1.1.1.2
   Ethanol + Nicotinamide adenine dinucleotide phosphate <=> Acetaldehyde + H+ + Nicotinamide adenine dinucleotide phosphate - reduced  (cytosol)
   Genes: WP_022747007.1 or WP_041716771.1

2. Enolase, EC 4.2.1.11
   D-Glycerate 2-phosphate <=> H2O + Phosphoenolpyruvate  (cytosol)
   Genes: WP_022749534.1

3. Pyruvate kinase, EC 2.7.1.40
   ADP + H+ + Phosphoenolpyruvate => ATP + Pyruvate  (cytosol)
   Genes: WP_022750423.1 or WP_041716292.1

4. L-lactate dehydrogenase, EC 1.1.1.27
   L-Lactate + Nicotinamide adenine dinucleotide <=> H+ + Nicotinamide adenine dinucleotide - reduced + Pyruvate  (cytosol)
   Genes: WP_022744543.1 or WP_022750629.1

5. Pyruvate-ferredoxin oxidoreductase, EC 1.2.7.1, 1.2.7.11
   Coenzyme A + Pyruvate + 2 Oxidized ferredoxin => Acetyl-CoA + CO2 + H+ + 2 Reduced ferredoxin  (cytosol)

6. Phosphoglycerate mutase, EC 5.4.2.12
   D-Glycerate 2-phosphate <=> 3-Phospho-D-glycerate  (cytosol)
   Genes: WP_022743469.1 or WP_022746491.1 or WP_022749543.1

7. Phosphoglycerate kinase, EC 2.7.2.3
   3-Phospho-D-glycerate + ATP <=> 3-Phospho-D-glyceroyl phosphate + ADP  (cytosol)
   Genes: WP_022749549.1

8. Glyceraldehyde-3-phosphate dehydrogenase, EC 1.2.1.59
   Glyceraldehyde 3-phosphate + Nicotinamide adenine dinucleotide + Phosphate <=> 3-Phospho-D-glyceroyl phosphate + H+ + Nicotinamide adenine dinucleotide - reduced  (cytosol)
   Genes: WP_022749551.1

9. Fructose-bisphosphate aldolase, EC 4.1.2.13
   D-Fructose 1,6-bisphosphate <=> Dihydroxyacetone phosphate + Glyceraldehyde 3-phosphate  (cytosol)
   Genes: WP_022744496.1 or WP_022746475.1

10. Triose-phosphate isomerase, EC 5.3.1.1
   Dihydroxyacetone phosphate <=> Glyceraldehyde 3-phosphate  (cytosol)
   Genes: WP_022749546.1

11. Fructose-bisphosphatase, EC 3.1.3.11
   D-Fructose 1,6-bisphosphate + H2O => D-Fructose 6-phosphate + Phosphate  (cytosol)
   Genes: WP_022744006.1

12. Phosphofructokinase, EC 2.7.1.11
   ATP + D-Fructose 6-phosphate => ADP + D-Fructose 1,6-bisphosphate + H+  (cytosol)
   Genes: WP_022744528.1 or WP_022749421.1 or WP_022750427.1

13. Glucose-6-phosphate isomerase, EC 5.3.1.9
   D-Glucose 6-phosphate <=> D-Fructose 6-phosphate  (cytosol)
   Genes: WP_022743710.1

14. Glucose-6-phosphate phosphatase, EC 3.1.3.9
   D-Glucose 6-phosphate + H2O => D-Glucose + Phosphate  (cytosol)
   Genes: WP_041716115.1

15. Hexokinase (D-glucose:ATP), EC 2.7.1.2
   ATP + D-Glucose => ADP + D-Glucose 6-phosphate + H+  (cytosol)
   Genes: WP_022744286.1 or WP_022750602.1

16. 1,4-alpha-glucan branching enzyme (glycogen -> bglycogen), EC 2.4.1.18
   Glycogen => Branching glycogen  (cytosol)
   Genes: WP_077393861.1

17. Glycogen phosphorylase, EC 2.4.1.1
   Branching glycogen + Phosphate => D-Glucose 1-phosphate  (cytosol)
   Genes: WP_041716481.1

18. Glucose-1-phosphate adenylyltransferase, EC 2.7.7.27
   ATP + D-Glucose 1-phosphate + H+ => ADPglucose + Diphosphate  (cytosol)
   Genes: WP_022750631.1 or WP_041716407.1

19. Glycogen synthase (ADPGlc), EC 2.4.1.21
   ADPglucose => ADP + Glycogen + H+  (cytosol)
   Genes: WP_022749847.1 or WP_022750640.1

20. Glycogen phosphorylase
   Glycogen + Phosphate => D-Glucose 1-phosphate  (cytosol)
   Genes: WP_022750638.1 or WP_041716481.1 or WP_077393861.1

Genes: WP_022747007.1, WP_041716771.1, WP_022749534.1, WP_022744496.1, WP_022746475.1, WP_022744006.1, WP_041716115.1, WP_022749551.1, WP_077393861.1, WP_022750638.1, WP_041716481.1, WP_022749847.1, WP_022750640.1, WP_022750631.1, WP_041716407.1, WP_022744286.1, WP_022750602.1, WP_022744543.1, WP_022750629.1, WP_022744528.1, WP_022749421.1, WP_022750427.1, WP_022743710.1, WP_022749549.1, WP_022743469.1, WP_022746491.1, WP_022749543.1, WP_022750423.1, WP_041716292.1, WP_022749546.1

Subsystem: Glycolysis / Gluconeogenesis